552398.0 (lanl/friendlyNets): Thiamine metabolism
Organism: Ruminococcaceae bacterium D16
5 reactions and 4 genes.
The model file names no subsystems; reactions are grouped by the subsystem or pathway that their identifiers have in BiGG, VMH, KEGG or MetaCyc, so a group may be only a fragment of its pathway.

reaction | equation | compartment | EC | gene rule | PMID
ATP:thiamine diphosphotransferase | ATP + Thiamin => TPP + AMP + H+ | cytosol | 2.7.6.2 | EGJ46472.1 | -
Thiamin hydrolase | H2O + Thiamin => 4-Methyl-5--2-hydroxyethyl-thiazole + H+ + Toxopyrimidine | cytosol | 3.5.99.2 | EGJ47084.1 | -
ATP:4-amino-5-hydroxymethyl-2-methylpyrimidine 5-phosphotransferase | Toxopyrimidine + ATP => 4-Amino-5-phosphomethyl-2-methylpyrimidine + ADP + H+ | cytosol | 2.7.1.49 | EGJ47086.1 | -
ATP:4-amino-2-methyl-5-phosphomethylpyrimidine phosphotransferase | ATP + H+ + 4-Amino-5-phosphomethyl-2-methylpyrimidine => 4-Amino-2-methyl-5-diphosphomethylpyrimidine + ADP | cytosol | 2.7.4.7 | EGJ47086.1 | -
1-Deoxy-D-xylulose-5-phosphate pyruvate-lyase (carboxylating) | Pyruvate + H+ + Glyceraldehyde3-phosphate => CO2 + 1-deoxy-D-xylulose5-phosphate | cytosol | 2.2.1.7 | EGJ47768.1 | -